Pathway: Metabolic pathways - Bacillus subtilis subsp. natto BEST195 (part 6 of 7)
KEGG pathway bso01100
Organism: Bacillus subtilis subsp. natto BEST195 (Prokaryotes > Bacteria > Bacilli > Bacillus)
The steps and any description are KEGG's general ones. This genome's genes are matched to them by orthology.

## Further reactions
  2-(alpha-Hydroxypropyl)thiamine diphosphate <=> Enzyme N6-(S-propyldihydrolipoyl)lysine. 2-(alpha-Hydroxypropyl)thiamine diphosphate + Enzyme N6-(lipoyl)lysine <=> Enzyme N6-(S-propyldihydrolipoyl)lysine + Thiamin diphosphate (R10997, EC 1.2.4.4). Catalysed by 2-oxoisovalerate dehydrogenase E1 component subunit alpha: bkdAA; 2-oxoisovalerate dehydrogenase E1 component subunit beta: bkdAB.
  (S)-3-Methyl-2-oxopentanoic acid <=> L-Isoleucine. L-Isoleucine + NAD+ + H2O <=> (S)-3-Methyl-2-oxopentanoic acid + Ammonia + NADH + H+ (R02196, EC 1.4.1.9). Catalysed by leucine dehydrogenase: bcd.
  (S)-3-Methyl-2-oxopentanoic acid <=> [Dihydrolipoyllysine-residue (2-methylpropanoyl)transferase] S-(2-methylbutanoyl)dihydrolipoyllysine. (S)-3-Methyl-2-oxopentanoic acid + Enzyme N6-(lipoyl)lysine <=> [Dihydrolipoyllysine-residue (2-methylpropanoyl)transferase] S-(2-methylbutanoyl)dihydrolipoyllysine + CO2 (R04225, EC 1.2.4.4). Catalysed by 2-oxoisovalerate dehydrogenase E1 component subunit alpha: bkdAA; 2-oxoisovalerate dehydrogenase E1 component subunit beta: bkdAB.
  (S)-2-Methylbutanoyl-CoA <=> [Dihydrolipoyllysine-residue (2-methylpropanoyl)transferase] S-(2-methylbutanoyl)dihydrolipoyllysine. (S)-2-Methylbutanoyl-CoA + Enzyme N6-(dihydrolipoyl)lysine <=> CoA + [Dihydrolipoyllysine-residue (2-methylpropanoyl)transferase] S-(2-methylbutanoyl)dihydrolipoyllysine (R03174, EC 2.3.1.168). Catalysed by 2-oxoisovalerate dehydrogenase E2 component (dihydrolipoyl transacylase): bkdB.
  alpha-D-Glucose <=> D-Fructose (R00878, EC 5.3.1.5). Catalysed by xylose isomerase: xylA (BSNT_08331).
  D-Fructose <=> D-Fructose 6-phosphate. ATP + D-Fructose <=> ADP + D-Fructose 6-phosphate (R00760, EC 2.7.1.4). Catalysed by fructokinase: ydhR (BSNT_06951), ydjE (BSNT_06983).
  D-Fructose 1-phosphate <=> Glycerone phosphate. D-Fructose 1-phosphate <=> Glycerone phosphate + D-Glyceraldehyde (R02568, EC 4.1.2.13). Catalysed by fructose-bisphosphate aldolase, class II: fbaA.
  D-Fructose 1-phosphate <=> D-Fructose 1,6-bisphosphate. ATP + D-Fructose 1-phosphate <=> ADP + D-Fructose 1,6-bisphosphate (R13203, EC 2.7.1.56). Catalysed by 1-phosphofructokinase: fruK (BSNT_07937).
  D-Mannose <=> D-Mannose 6-phosphate. Protein N(pi)-phospho-L-histidine + D-Mannose <=> Protein histidine + D-Mannose 6-phosphate (R02630, EC 2.7.1.191). Catalysed by mannose PTS system EIIBCA component: manP (BSNT_07667).
  D-Fructose <=> D-Fructose 1-phosphate. Protein N(pi)-phospho-L-histidine + D-Fructose <=> Protein histidine + D-Fructose 1-phosphate (R03232, EC 2.7.1.202). Catalysed by fructose PTS system EIIBC or EIIC component: fruA (BSNT_07938).
  alpha-D-Glucose <=> beta-D-Glucose (R01602, EC 5.1.3.3). Catalysed by aldose 1-epimerase: yoxA.
  beta-D-Glucose <=> beta-D-Glucose 6-phosphate. ATP + beta-D-Glucose <=> ADP + beta-D-Glucose 6-phosphate (R01600, EC 2.7.1.2). Catalysed by glucokinase: glcK.
  alpha-D-Glucose <=> Dextrin. Dextrin + H2O <=> D-Glucose + Dextrin (R01791, EC 3.2.1.10). Catalysed by oligo-1,6-glucosidase: BSNT_06603, BSNT_10083.
  alpha-D-Glucose 6-phosphate <=> alpha-D-Glucose. Protein N(pi)-phospho-L-histidine + D-Glucose <=> Protein histidine + alpha-D-Glucose 6-phosphate (R02738, EC 2.7.1.199). Catalysed by sugar PTS system EIIA component: ypqE (BSNT_08617); glucose PTS system EIICBA or EIICB component: ptsG (BSNT_07881).
  CTP <=> CMP. CTP + H2O <=> CMP + Diphosphate (R00515, EC 3.6.1.-). Catalysed by nucleoside triphosphate pyrophosphatase: maf (BSNT_09209).
  CMP <=> Cytidine. CMP + H2O <=> Cytidine + Orthophosphate (R00511, EC 3.1.3.5). Catalysed by 2',3'-cyclic-nucleotide 2'-phosphodiesterase / 3'-nucleotidase / 5'-nucleotidase: yfkN.
  Cytidine <=> Uridine. Cytidine + H2O <=> Uridine + Ammonia (R01878, EC 3.5.4.5). Catalysed by cytidine deaminase: cdd (BSNT_08972).
  Cytidine <=> Cytosine. Cytidine + Orthophosphate <=> Cytosine + alpha-D-Ribose 1-phosphate (R02296, EC 2.4.2.2). Catalysed by pyrimidine-nucleoside phosphorylase: pdp.
  CMP <=> Cytidine. ATP + Cytidine <=> ADP + CMP (R00513, EC 2.7.1.48). Catalysed by uridine kinase: udk (BSNT_09127).
  CMP <=> Cytidine. UTP + Cytidine <=> UDP + CMP (R00516). Catalysed by uridine kinase: udk.
  CMP <=> Cytidine. GTP + Cytidine <=> GDP + CMP (R00517, EC 2.7.1.48). Catalysed by uridine kinase: udk.
  CMP <=> Cytidine. dATP + Cytidine <=> dADP + CMP (R01548). Catalysed by uridine kinase: udk.
  CMP <=> Cytidine. dGTP + Cytidine <=> dGDP + CMP (R02091). Catalysed by uridine kinase: udk.
  CMP <=> Cytidine. dCTP + Cytidine <=> dCDP + CMP (R02371). Catalysed by uridine kinase: udk.
  CMP <=> Cytidine. dUTP + Cytidine <=> dUDP + CMP (R02372). Catalysed by uridine kinase: udk.
  CDP <=> CMP. ATP + CMP <=> ADP + CDP (R00512, EC 2.7.4.25). Catalysed by CMP/dCMP kinase: cmk (BSNT_08689).
  dUDP <=> dUMP. ATP + dUMP <=> ADP + dUDP (R02098, EC 2.7.4.9). Catalysed by dTMP kinase: tmk.
  dUMP <=> dCMP. dCMP + H2O <=> dUMP + Ammonia (R01663, EC 3.5.4.12). Catalysed by dCMP deaminase: comEB (BSNT_09004).
  L-Lysine <=> (3S)-3,6-Diaminohexanoate (R00461, EC 5.4.3.2). Catalysed by lysine 2,3-aminomutase: kamA (BSNT_08542).
  D-Lysine <=> 6-Amino-2-oxohexanoate. D-Lysine + 2-Oxo acid <=> 6-Amino-2-oxohexanoate + D-Amino acid (R02851, EC 2.6.1.21). Catalysed by D-alanine transaminase: dat.
  L-Serine <=> D-Serine (R00589, EC 5.1.1.10). Catalysed by amino-acid racemase: racX.
  D-Serine <=> Pyruvate. D-Serine <=> Pyruvate + Ammonia (R00221, EC 4.3.1.18). Catalysed by D-serine dehydratase: dsdA (BSNT_08803).
  L-Serine <=> Dehydroalanine. L-Serine <=> Dehydroalanine + H2O (R00590, EC 4.3.1.17). Catalysed by L-serine dehydratase: sdaAB, sdaAA.
  L-Serine <=> 5,10-Methylenetetrahydromethanopterin. L-Serine + 5,6,7,8-Tetrahydromethanopterin <=> 5,10-Methylenetetrahydromethanopterin + Glycine + H2O (R09099, EC 2.1.2.1). Catalysed by glycine hydroxymethyltransferase: glyA.
  Chitosan <=> D-Glucosaminide. Chitosan + H2O <=> D-Glucosaminide + Chitosan (R02833, EC 3.2.1.132). Catalysed by chitosanase: csn (BSNT_09076).
  Chitobiose <=> N-Acetyl-D-glucosamine. Chitobiose + H2O <=> 2 N-Acetyl-D-glucosamine (R00022, EC 3.2.1.52). Catalysed by beta-N-acetylhexosaminidase: ybbD (BSNT_06471).
  Uroporphyrinogen I <=> Coproporphyrinogen I. Uroporphyrinogen I <=> Coproporphyrinogen I + 4 CO2 (R04972, EC 4.1.1.37). Catalysed by uroporphyrinogen decarboxylase: hemE.
  Heme <=> Heme O. Heme + H2O + trans,trans-Farnesyl diphosphate <=> Heme O + Diphosphate (R07411, EC 2.5.1.141). Catalysed by heme o synthase: ctaO (BSNT_07676), ctaB (BSNT_07995).
  Heme O <=> Heme A. Heme O + H2O + 2 Acceptor <=> Heme A + 2 Reduced acceptor (R07412, EC 1.17.99.9). Catalysed by heme a synthase: ctaA (BSNT_07994).
  Hydroxyproline <=> L-1-Pyrroline-3-hydroxy-5-carboxylate. Hydroxyproline + NAD+ <=> L-1-Pyrroline-3-hydroxy-5-carboxylate + NADH + H+ (R03291, EC 1.5.1.2). Catalysed by pyrroline-5-carboxylate reductase: proG, BSNT_08438, proI.
  Hydroxyproline <=> L-1-Pyrroline-3-hydroxy-5-carboxylate. Hydroxyproline + NADP+ <=> L-1-Pyrroline-3-hydroxy-5-carboxylate + NADPH + H+ (R03293, EC 1.5.1.2). Catalysed by pyrroline-5-carboxylate reductase: proG, BSNT_08438, proI.
  alpha-D-Ribose 1-phosphate <=> D-Ribose 5-phosphate (R01057, EC 5.4.2.2, 5.4.2.7). Catalysed by phosphoglucomutase: yhxB; phosphopentomutase: drm (BSNT_08770).
  UMP <=> UTP. UTP + H2O <=> UMP + Diphosphate (R00662, EC 3.6.1.-). Catalysed by nucleoside triphosphate pyrophosphatase: maf.
  UMP <=> Uridine. UMP + H2O <=> Uridine + Orthophosphate (R00963, EC 3.1.3.5). Catalysed by 2',3'-cyclic-nucleotide 2'-phosphodiesterase / 3'-nucleotidase / 5'-nucleotidase: yfkN.
  UMP <=> Uracil. UMP + Diphosphate <=> Uracil + 5-Phospho-alpha-D-ribose 1-diphosphate (R00966, EC 2.4.2.9). Catalysed by uracil phosphoribosyltransferase: upp (BSNT_10343); pyrimidine operon attenuation protein / uracil phosphoribosyltransferase: pyrR (BSNT_08058).
  UMP <=> Uridine. UTP + Uridine <=> UDP + UMP (R00967). Catalysed by uridine kinase: udk.
  UMP <=> Uridine. GTP + Uridine <=> GDP + UMP (R00968, EC 2.7.1.48). Catalysed by uridine kinase: udk.
  UMP <=> Uridine. ITP + Uridine <=> IDP + UMP (R00970). Catalysed by uridine kinase: udk.
  UMP <=> Uridine. dGTP + Uridine <=> dGDP + UMP (R01880). Catalysed by uridine kinase: udk.
  UMP <=> Uridine. dTTP + Uridine <=> dTDP + UMP (R02097). Catalysed by uridine kinase: udk.
  UMP <=> Uridine. dCTP + Uridine <=> dCDP + UMP (R02327). Catalysed by uridine kinase: udk.
  UMP <=> Uridine. dUTP + Uridine <=> dUDP + UMP (R02332). Catalysed by uridine kinase: udk.
  Thiamin diphosphate <=> Thiamin monophosphate. Thiamin diphosphate + H2O <=> Thiamin monophosphate + Orthophosphate (R00615, EC 3.6.1.-). Catalysed by ribosome biogenesis GTPase / thiamine phosphate phosphatase: yloQ.
  Thiamin diphosphate <=> Thiamin triphosphate. Thiamin diphosphate + ADP <=> Thiamin triphosphate + AMP (R11319, EC 2.7.4.3). Catalysed by adenylate kinase: adk.
  Inositol 1-phosphate <=> myo-Inositol. Inositol 1-phosphate + H2O <=> myo-Inositol + Orthophosphate (R01185, EC 3.1.3.25). Catalysed by myo-inositol-1(or 4)-monophosphatase: yktC.
  myo-Inositol <=> 2,4,6/3,5-Pentahydroxycyclohexanone. myo-Inositol + NAD+ <=> 2,4,6/3,5-Pentahydroxycyclohexanone + NADH + H+ (R01183, EC 1.1.1.18). Catalysed by myo-inositol 2-dehydrogenase / D-chiro-inositol 1-dehydrogenase: yrbE (BSNT_09178), idh (BSNT_10657).
  2,4,6/3,5-Pentahydroxycyclohexanone <=> 3D-3,5/4-Trihydroxycyclohexane-1,2-dione. 2,4,6/3,5-Pentahydroxycyclohexanone <=> 3D-3,5/4-Trihydroxycyclohexane-1,2-dione + H2O (R02782, EC 4.2.1.44). Catalysed by inosose dehydratase: iolE (BSNT_10659).
  3D-3,5/4-Trihydroxycyclohexane-1,2-dione <=> 5-Deoxy-D-glucuronate. 3D-3,5/4-Trihydroxycyclohexane-1,2-dione + H2O <=> 5-Deoxy-D-glucuronate (R08603, EC 3.7.1.22). Catalysed by 3D-(3,5/4)-trihydroxycyclohexane-1,2-dione acylhydrolase (decyclizing): iolD (BSNT_10660).
  5-Deoxy-D-glucuronate <=> 2-Deoxy-5-keto-D-gluconic acid (R08503, EC 5.3.1.30). Catalysed by 5-deoxy-glucuronate isomerase: iolB (BSNT_10662).
  Links Menaquinol and Menaquinone. 2 Menaquinol + Oxygen + n H+ <=> 2 Menaquinone + 2 H2O + n H+ (R09492, EC 7.1.1.5). Catalysed by cytochrome aa3-600 menaquinol oxidase subunit II: qoxA (BSNT_10476); cytochrome aa3-600 menaquinol oxidase subunit I: qoxB (BSNT_10475); cytochrome aa3-600 menaquinol oxidase subunit III: qoxC (BSNT_10474); cytochrome aa3-600 menaquinol oxidase subunit IV: qoxD (BSNT_10473).
  Menaquinone <=> Menaquinol. Menaquinone + H+ + NADH <=> Menaquinol + NAD+ (R02964, EC 1.6.5.2). Catalysed by NAD(P)H dehydrogenase (quinone): yhcB (BSNT_07314).
  2-Polyprenyl-6-methoxy-1,4-benzoquinone <=> 2-Polyprenyl-3-methyl-6-methoxy-1,4-benzoquinone. 2-Polyprenyl-6-methoxy-1,4-benzoquinone + S-Adenosyl-L-methionine <=> 2-Polyprenyl-3-methyl-6-methoxy-1,4-benzoquinone + S-Adenosyl-L-homocysteine (R08774). Catalysed by demethylmenaquinone methyltransferase / 2-methoxy-6-polyprenyl-1,4-benzoquinol methylase: ubiE.
  Links Ubiquinol and Ubiquinone. 2 Ubiquinol + Oxygen + 4 H+ <=> 2 Ubiquinone + 2 H2O + 4 H+ (R11325, EC 7.1.1.7). Catalysed by cytochrome bd ubiquinol oxidase subunit I: ythA (BSNT_09494), cydA (BSNT_10544); cytochrome bd ubiquinol oxidase subunit II: ythB (BSNT_09495), cydB (BSNT_10543).
  L-Homocysteine <=> Hydrogen sulfide. L-Homocysteine + H2O <=> Hydrogen sulfide + Ammonia + 2-Oxobutanoate (R01283, EC 4.4.1.2). Catalysed by cystathionine gamma-lyase / homocysteine desulfhydrase: yrhB.
  L-Homocysteine <=> L-Methionine. S-Methyl-L-methionine + L-Homocysteine <=> 2 L-Methionine (R11063, EC 2.1.1.10). Catalysed by homocysteine S-methyltransferase: mmuM (BSNT_06549).
  meso-2,6-Diaminoheptanedioate <=> UDP-N-acetylmuramoyl-L-alanyl-gamma-D-glutamyl-meso-2,6-diaminopimelate. ATP + UDP-N-acetylmuramoyl-L-alanyl-D-glutamate + meso-2,6-Diaminoheptanedioate <=> ADP + Orthophosphate + UDP-N-acetylmuramoyl-L-alanyl-gamma-D-glutamyl-meso-2,6-diaminopimelate (R02788, EC 6.3.2.13). Catalysed by UDP-N-acetylmuramoyl-L-alanyl-D-glutamate--2,6-diaminopimelate ligase: murE (BSNT_08028).
  UDP-N-acetylmuramoyl-L-alanyl-gamma-D-glutamyl-meso-2,6-diaminopimelate <=> UDP-N-acetylmuramoyl-L-alanyl-D-glutamyl-6-carboxy-L-lysyl-D-alanyl-D-alanine. ATP + UDP-N-acetylmuramoyl-L-alanyl-gamma-D-glutamyl-meso-2,6-diaminopimelate + D-Alanyl-D-alanine <=> ADP + Orthophosphate + UDP-N-acetylmuramoyl-L-alanyl-D-glutamyl-6-carboxy-L-lysyl-D-alanyl-D-alanine (R04617, EC 6.3.2.10). Catalysed by UDP-N-acetylmuramoyl-tripeptide--D-alanyl-D-alanine ligase: murF (BSNT_06802).
  UDP-N-acetylmuramoyl-L-alanyl-D-glutamyl-6-carboxy-L-lysyl-D-alanyl-D-alanine <=> Undecaprenyl-diphospho-N-acetylmuramoyl-L-alanyl-D-glutamyl-meso-2,6-diaminopimeloyl-D-alanyl-D-alanine. UDP-N-acetylmuramoyl-L-alanyl-D-glutamyl-6-carboxy-L-lysyl-D-alanyl-D-alanine + di-trans,poly-cis-Undecaprenyl phosphate <=> UMP + Undecaprenyl-diphospho-N-acetylmuramoyl-L-alanyl-D-glutamyl-meso-2,6-diaminopimeloyl-D-alanyl-D-alanine (R05630, EC 2.7.8.13). Catalysed by phospho-N-acetylmuramoyl-pentapeptide-transferase: mraY (BSNT_08030).
  Undecaprenyl-diphospho-N-acetylmuramoyl-L-alanyl-D-glutamyl-meso-2,6-diaminopimeloyl-D-alanyl-D-alanine <=> Undecaprenyl-diphospho-N-acetylmuramoyl-(N-acetylglucosamine)-L-alanyl-D-glutamyl-meso-2,6-diaminopimeloyl-D-alanyl-D-alanine. Undecaprenyl-diphospho-N-acetylmuramoyl-L-alanyl-D-glutamyl-meso-2,6-diaminopimeloyl-D-alanyl-D-alanine + UDP-N-acetyl-alpha-D-glucosamine <=> Undecaprenyl-diphospho-N-acetylmuramoyl-(N-acetylglucosamine)-L-alanyl-D-glutamyl-meso-2,6-diaminopimeloyl-D-alanyl-D-alanine + UDP (R05032, EC 2.4.1.227). Catalysed by UDP-N-acetylglucosamine--N-acetylmuramyl-(pentapeptide) pyrophosphoryl-undecaprenol N-acetylglucosamine transferase: murG (BSNT_08033).
  Sucrose <=> D-Glucose + D-Fructose. Sucrose + H2O <=> D-Fructose + D-Glucose (R00801, EC 3.2.1.10, 3.2.1.20, 3.2.1.26). Catalysed by oligo-1,6-glucosidase: BSNT_06603, BSNT_10083; alpha-glucosidase: yugT (BSNT_09588); beta-fructofuranosidase: sacA (BSNT_10461).
  D-Glucose <=> Sucrose. D-Glucose + Levan <=> Sucrose + Levan (R05140, EC 2.4.1.10). Catalysed by levansucrase: sacB (BSNT_10031).
  alpha,alpha'-Trehalose 6-phosphate <=> D-Glucose. H2O + alpha,alpha'-Trehalose 6-phosphate <=> D-Glucose + D-Glucose 6-phosphate (R00837, EC 3.2.1.122, 3.2.1.93). Catalysed by trehalose-6-phosphate hydrolase: treA (BSNT_07154); maltose-6'-phosphate glucosidase: malA (BSNT_07196).
  Cellulose <=> Cellodextrin. Cellulose + H2O <=> Cellulose + Cellodextrin (R11307, EC 3.2.1.4). Catalysed by endoglucanase: bglC (BSNT_08399).
  Cellodextrin <=> Cellobiose (R11308, EC 3.2.1.4). Catalysed by endoglucanase: bglC.
  D-Glucuronolactone <=> D-Glucarate. D-Glucuronolactone + NAD+ + 2 H2O <=> D-Glucarate + NADH + H+ (R02957, EC 1.2.1.3). Catalysed by aldehyde dehydrogenase (NAD+): dhaS, ywdH, aldY.
  D-Glucarate <=> 5-Dehydro-4-deoxy-D-glucarate. D-Glucarate <=> 5-Dehydro-4-deoxy-D-glucarate + H2O (R02752, EC 4.2.1.40). Catalysed by glucarate dehydratase: ycbF (BSNT_06560).
  5-Dehydro-4-deoxy-D-glucarate <=> 2,5-Dioxopentanoate. 5-Dehydro-4-deoxy-D-glucarate <=> 2,5-Dioxopentanoate + H2O + CO2 (R02279, EC 4.2.1.41). Catalysed by 5-dehydro-4-deoxyglucarate dehydratase: ycbC (BSNT_06556).
  2,5-Dioxopentanoate <=> 2-Oxoglutarate. 2,5-Dioxopentanoate + NAD+ + H2O <=> 2-Oxoglutarate + NADH + H+ (R11768, EC 1.2.1.-). Catalysed by alpha-ketoglutaric semialdehyde dehydrogenase: ycbD (BSNT_06557).
  D-Glucarate <=> 2-Dehydro-3-deoxy-D-glucarate. D-Glucarate <=> 2-Dehydro-3-deoxy-D-glucarate + H2O (R08056, EC 4.2.1.40). Catalysed by glucarate dehydratase: ycbF.
  L-Xylulose <=> L-Xylulose 1-phosphate. ATP + L-Xylulose <=> ADP + L-Xylulose 1-phosphate (R01902, EC 2.7.1.5). Catalysed by rhamnulokinase: yulC (BSNT_09572).
  L-Arabinose <=> L-Ribulose (R01761, EC 5.3.1.4). Catalysed by L-arabinose isomerase: araA (BSNT_09300).
  O-Succinyl-L-homoserine <=> 2-Oxobutanoate. O-Succinyl-L-homoserine + H2O <=> 2-Oxobutanoate + Succinate + Ammonia (R00999, EC 2.5.1.48). Catalysed by cystathionine gamma-synthase: yjcI.
  O-Succinyl-L-homoserine <=> L-Homocysteine. O-Succinyl-L-homoserine + Hydrogen sulfide <=> L-Homocysteine + Succinate (R01288, EC 2.5.1.48). Catalysed by cystathionine gamma-synthase: yjcI.
  Indole-3-acetaldehyde <=> Indole-3-acetate. Indole-3-acetaldehyde + NAD+ + H2O <=> Indole-3-acetate + NADH + H+ (R02678, EC 1.2.1.3). Catalysed by aldehyde dehydrogenase (NAD+): dhaS, ywdH, aldY.
  L-Tryptophan <=> Indolepyruvate. L-Tryptophan + H2O + Oxygen <=> Indolepyruvate + Ammonia + Hydrogen peroxide (R00677, EC 1.4.3.2). Catalysed by L-amino-acid oxidase: yobN.
  3-Hydroxyanthranilate <=> Cinnavalininate. 2 3-Hydroxyanthranilate + 4 Oxygen <=> Cinnavalininate + 2 Superoxide + 2 Hydrogen peroxide + 2 H+ (R02670, EC 1.11.1.6). Catalysed by catalase: katA (BSNT_07288), BSNT_10531, katE (BSNT_10576).
  Nicotinate D-ribonucleotide <=> Nicotinate. Nicotinate D-ribonucleotide + Diphosphate + ADP + Orthophosphate <=> Nicotinate + 5-Phospho-alpha-D-ribose 1-diphosphate + ATP + H2O + H+ (R01724, EC 6.3.4.21). Catalysed by nicotinate phosphoribosyltransferase: yueK (BSNT_09639).
  Nicotinate D-ribonucleotide <=> Nicotinate D-ribonucleoside. Nicotinate D-ribonucleotide + H2O <=> Nicotinate D-ribonucleoside + Orthophosphate (R03346, EC 3.1.3.5). Catalysed by 2',3'-cyclic-nucleotide 2'-phosphodiesterase / 3'-nucleotidase / 5'-nucleotidase: yfkN.
  Nicotinate D-ribonucleoside <=> Nicotinate. Nicotinate D-ribonucleoside + Orthophosphate <=> Nicotinate + alpha-D-Ribose 1-phosphate + H+ (R02295, EC 2.4.2.1). Catalysed by purine-nucleoside phosphorylase: punA; purine-nucleoside phosphorylase: deoD.
  NAD+ <=> NADP+. ATP + NAD+ <=> ADP + NADP+ (R00104, EC 2.7.1.23). Catalysed by NAD+ kinase: ppnK (BSNT_07604), ppnK (BSNT_09370).
  NAD+ <=> Nicotinamide. NAD+ + Histone N6-acetyl-L-lysine + H2O <=> Nicotinamide + Histone-L-lysine + O-Acetyl-ADP-ribose + H+ (R10633, EC 2.3.1.286). Catalysed by NAD-dependent protein deacetylase/lipoamidase: yhdZ (BSNT_07398).
  NAD+ <=> Nicotinamide. NAD+ + Protein N6-acetyl-L-lysine + H2O <=> Nicotinamide + Protein lysine + O-Acetyl-ADP-ribose + H+ (R10634, EC 2.3.1.286). Catalysed by NAD-dependent protein deacetylase/lipoamidase: yhdZ.
  dGDP <=> dGTP. dGTP + Pyruvate <=> dGDP + Phosphoenolpyruvate (R01858, EC 2.7.1.40). Catalysed by pyruvate kinase: pyk.
  dGDP <=> dGMP. ATP + dGMP <=> ADP + dGDP (R02090, EC 2.7.4.8). Catalysed by guanylate kinase: gmk.
  dCDP <=> dCMP. ATP + dCMP <=> ADP + dCDP (R01665, EC 2.7.4.25). Catalysed by CMP/dCMP kinase: cmk.
  4-Methyl-2-oxopentanoate <=> L-Leucine. L-Leucine + H2O + NAD+ <=> 4-Methyl-2-oxopentanoate + Ammonia + NADH + H+ (R01088, EC 1.4.1.9). Catalysed by leucine dehydrogenase: bcd.
  Links Enzyme N6-(lipoyl)lysine + 4-Methyl-2-oxopentanoate and [Dihydrolipoyllysine-residue (2-methylpropanoyl)transferase] S-(3-methylbutanoyl)dihydrolipoyllysine. 4-Methyl-2-oxopentanoate + Enzyme N6-(lipoyl)lysine <=> [Dihydrolipoyllysine-residue (2-methylpropanoyl)transferase] S-(3-methylbutanoyl)dihydrolipoyllysine + CO2 (R01702, EC 1.2.4.4). Catalysed by 2-oxoisovalerate dehydrogenase E1 component subunit alpha: bkdAA; 2-oxoisovalerate dehydrogenase E1 component subunit beta: bkdAB.
  1,4-beta-D-Mannan <=> D-Mannose. 1,4-beta-D-Mannan + (n-1) H2O <=> n D-Mannose (R01332, EC 3.2.1.78). Catalysed by mannan endo-1,4-beta-mannosidase: ydhT (BSNT_06953).
  L-Alanine <=> Pyruvate. L-Alanine + NAD+ + H2O <=> Pyruvate + Ammonia + NADH + H+ (R00396, EC 1.4.1.1). Catalysed by alanine dehydrogenase: ald (BSNT_09656).
  L-Alanine <=> D-Alanine (R00401, EC 5.1.1.1). Catalysed by alanine racemase: alr (BSNT_06810), yncD (BSNT_08336).
  2,3-Dihydroxytoluene <=> 2-Hydroxy-6-keto-2,4-heptadienoate. 2,3-Dihydroxytoluene + Oxygen <=> 2-Hydroxy-6-keto-2,4-heptadienoate (R04089, EC 1.13.11.2). Catalysed by catechol 2,3-dioxygenase: yfiE.
  Formate <=> CO2. Formate + NAD+ <=> H+ + CO2 + NADH (R00519, EC 1.17.1.9). Catalysed by formate dehydrogenase major subunit: BSNT_07685, yrhE (BSNT_09114).
  Formate <=> Oxalate. Oxalate <=> Formate + CO2 (R00522, EC 4.1.1.2). Catalysed by oxalate decarboxylase: oxdC (BSNT_09837).
  N(omega)-Hydroxyarginine <=> Nitric oxide. 2 N(omega)-Hydroxyarginine + Reduced flavodoxin + 2 Oxygen <=> 2 L-Citrulline + 2 Nitric oxide + Oxidized flavodoxin + 2 H2O (R11713, EC 1.14.14.47). Catalysed by nitric-oxide synthase, bacterial: yflM (BSNT_07141).
  L-Arginine <=> D-Arginine (R00567, EC 5.1.1.10). Catalysed by amino-acid racemase: racX.
  D-Arginine <=> 5-Guanidino-2-oxopentanoate. D-Arginine + 2-Oxo acid <=> 5-Guanidino-2-oxopentanoate + D-Amino acid (R02924, EC 2.6.1.21). Catalysed by D-alanine transaminase: dat.
  L-Arginine <=> N(omega)-Hydroxyarginine. 2 L-Arginine + 2 Reduced flavodoxin + 2 Oxygen <=> 2 N(omega)-Hydroxyarginine + 2 Oxidized flavodoxin + 2 H2O (R11712, EC 1.14.14.47). Catalysed by nitric-oxide synthase, bacterial: yflM.
  L-Citrulline <=> L-Arginine. 2 L-Arginine + 3 Reduced flavodoxin + 4 Oxygen <=> 2 L-Citrulline + 2 Nitric oxide + 3 Oxidized flavodoxin + 4 H2O (R11711, EC 1.14.14.47). Catalysed by nitric-oxide synthase, bacterial: yflM.
  Indole <=> L-Tryptophan. L-Serine + Indole <=> L-Tryptophan + H2O (R00674, EC 4.2.1.20). Catalysed by tryptophan synthase alpha chain: trpA; tryptophan synthase beta chain: trpB.
  Pyridoxamine phosphate <=> Pyridoxamine. ATP + Pyridoxamine <=> ADP + Pyridoxamine phosphate (R02493, EC 2.7.1.35). Catalysed by pyridoxine kinase: thiD.
  D-Glucono-1,5-lactone <=> beta-D-Glucose. beta-D-Glucose + NAD+ <=> D-Glucono-1,5-lactone + NADH + H+ (R01520, EC 1.1.1.47). Catalysed by glucose 1-dehydrogenase: ycdF (BSNT_06602), gdh (BSNT_06735).
  D-Glucono-1,5-lactone <=> beta-D-Glucose. beta-D-Glucose + NADP+ <=> D-Glucono-1,5-lactone + NADPH + H+ (R01521, EC 1.1.1.47). Catalysed by glucose 1-dehydrogenase: ycdF, gdh.
  D-Gluconic acid <=> 6-Phospho-D-gluconate. ATP + D-Gluconic acid <=> ADP + 6-Phospho-D-gluconate (R01737, EC 2.7.1.12). Catalysed by gluconokinase: gntK (BSNT_10694).
  2-Dehydro-3-deoxy-D-gluconate <=> (4S)-4,6-Dihydroxy-2,5-dioxohexanoate. 2-Dehydro-3-deoxy-D-gluconate + NAD+ <=> (4S)-4,6-Dihydroxy-2,5-dioxohexanoate + NADH + H+ (R01542, EC 1.1.1.127). Catalysed by 2-dehydro-3-deoxy-D-gluconate 5-dehydrogenase: kduD (BSNT_08608).
  O-Phospho-L-serine <=> L-Cysteine. O-Phospho-L-serine + Hydrogen sulfide <=> L-Cysteine + Orthophosphate (R07274, EC 2.5.1.47). Catalysed by cysteine synthase: cysK, ytkP.
  Thiamine <=> 5-(2-Hydroxyethyl)-4-methylthiazole + 4-Amino-5-hydroxymethyl-2-methylpyrimidine. Thiamine + H2O <=> 4-Amino-5-hydroxymethyl-2-methylpyrimidine + 5-(2-Hydroxyethyl)-4-methylthiazole + H+ (R02133, EC 3.5.99.2). Catalysed by thiaminase (transcriptional activator TenA): tenA (BSNT_07608).
  N-Formyl-4-amino-5-aminomethyl-2-methylpyrimidine <=> 4-Amino-5-aminomethyl-2-methylpyrimidine. N-Formyl-4-amino-5-aminomethyl-2-methylpyrimidine + H2O <=> 4-Amino-5-aminomethyl-2-methylpyrimidine + Formate (R11313, EC 3.5.1.-). Catalysed by formylaminopyrimidine deformylase: ylmB (BSNT_08046).
  4-Amino-5-aminomethyl-2-methylpyrimidine <=> 4-Amino-5-hydroxymethyl-2-methylpyrimidine. 4-Amino-5-aminomethyl-2-methylpyrimidine + H2O <=> 4-Amino-5-hydroxymethyl-2-methylpyrimidine + Ammonia (R09993, EC 3.5.99.2). Catalysed by thiaminase (transcriptional activator TenA): tenA.
  Thymine <=> Thymidine. Thymidine + Orthophosphate <=> Thymine + 2-Deoxy-D-ribose 1-phosphate (R01570, EC 2.4.2.2). Catalysed by pyrimidine-nucleoside phosphorylase: pdp.
  Thymidine <=> dTMP. ATP + Thymidine <=> ADP + dTMP (R01567, EC 2.7.1.21). Catalysed by thymidine kinase: tdk (BSNT_10360).
  dTTP <=> dTMP. dTTP + H2O <=> dTMP + Diphosphate (R11323, EC 3.6.1.-). Catalysed by nucleoside triphosphate pyrophosphatase: maf.
  Thymidine <=> dTMP. dTMP + H2O <=> Thymidine + Orthophosphate (R01569, EC 3.1.3.5). Catalysed by 2',3'-cyclic-nucleotide 2'-phosphodiesterase / 3'-nucleotidase / 5'-nucleotidase: yfkN.
  7,8-Diaminononanoate <=> 8-Amino-7-(carboxyamino)nonanoate. 7,8-Diaminononanoate + CO2 <=> 8-Amino-7-(carboxyamino)nonanoate (R12933, EC 6.3.3.3). Catalysed by dethiobiotin synthetase: bioD.
  3-Hydroxypimeloyl-CoA <=> 3-Oxopimeloyl-CoA. 3-Hydroxypimeloyl-CoA + NAD+ <=> 3-Oxopimeloyl-CoA + NADH + H+ (R05305, EC 1.1.1.35). Catalysed by 3-hydroxyacyl-CoA dehydrogenase: fadN.
  3-Oxopimeloyl-CoA <=> Glutaryl-CoA. 3-Oxopimeloyl-CoA + CoA <=> Glutaryl-CoA + Acetyl-CoA (R05586, EC 2.3.1.16). Catalysed by acetyl-CoA acyltransferase: yusK.
  Biotin <=> Biotinyl-5'-AMP. ATP + Biotin <=> Diphosphate + Biotinyl-5'-AMP (R01074, EC 6.3.4.15). Catalysed by BirA family transcriptional regulator, biotin operon repressor / biotin---[acetyl-CoA-carboxylase] ligase: birA (BSNT_08638).
  Biotinyl-5'-AMP <=> Holo-[carboxylase]. Biotinyl-5'-AMP + Apo-[carboxylase] <=> AMP + Holo-[carboxylase] (R05145, EC 6.3.4.15). Catalysed by BirA family transcriptional regulator, biotin operon repressor / biotin---[acetyl-CoA-carboxylase] ligase: birA.
  Allantoate <=> (S)-Ureidoglycine. Allantoate + H2O <=> (S)-Ureidoglycine + Ammonia + CO2 (R02423, EC 3.5.3.9). Catalysed by allantoate deiminase: yurH (BSNT_09738).
  Urea <=> HCO3-. Urea + 2 H2O <=> HCO3- + 2 Ammonia (R13420, EC 3.5.1.5). Catalysed by urease subunit alpha: ureC (BSNT_10315); urease subunit beta: ureB (BSNT_10316); urease subunit gamma: ureA (BSNT_10317).
  HCO3- <=> CO2. HCO3- + H+ <=> CO2 + H2O (R10092, EC 4.2.1.1). Catalysed by carbonic anhydrase: ytiB (BSNT_09492), yvdA (BSNT_10094); carbonic anhydrase: ytoA (BSNT_09475).
  (S)-Ureidoglycine <=> Glycine. (S)-Ureidoglycine + Glyoxylate <=> Glycine + Oxalureate (R10908, EC 2.6.1.112). Catalysed by (S)-ureidoglycine---glyoxylate transaminase: yurG (BSNT_09737).
  Starch <=> Dextrin. Starch <=> Dextrin + Maltose (R02112, EC 3.2.1.1, 3.2.1.133). Catalysed by alpha-amylase: BSNT_06626; cyclomaltodextrinase / maltogenic alpha-amylase / neopullulanase: yvdF (BSNT_10089).
  Cyclomaltodextrin <=> Maltodextrin. Cyclomaltodextrin + H2O <=> Maltodextrin (R03122, EC 3.2.1.54). Catalysed by cyclomaltodextrinase / maltogenic alpha-amylase / neopullulanase: yvdF.
  Maltodextrin <=> Maltose. Maltodextrin + H2O <=> Maltose (R11262, EC 3.2.1.1, 3.2.1.133). Catalysed by alpha-amylase: BSNT_06626; cyclomaltodextrinase / maltogenic alpha-amylase / neopullulanase: yvdF.
  Maltose <=> D-Glucose. Maltose + H2O <=> 2 D-Glucose (R00028, EC 3.2.1.20). Catalysed by alpha-glucosidase: yugT.
  Maltose <=> D-Glucose. Maltose + Orthophosphate <=> D-Glucose + beta-D-Glucose 1-phosphate (R01555, EC 2.4.1.8). Catalysed by maltose phosphorylase: yvdK (BSNT_10084).
  Tetrahydrobiopterin <=> 7,8-Dihydrobiopterin. Tetrahydrobiopterin + NADP+ <=> 7,8-Dihydrobiopterin + NADPH + H+ (R11765, EC 1.5.1.3). Catalysed by dihydrofolate reductase: dfrA.
  Reduced FMN <=> FMN. Reduced FMN + NADP+ <=> FMN + NADPH + H+ (R05706, EC 1.5.1.38, 1.5.1.39). Catalysed by FMN reductase (NADPH): nfrA (BSNT_10469); FMN reductase [NAD(P)H]: ycnD.
  Reduced FMN <=> Prenylated FMNH2. Dimethylallyl phosphate + Reduced FMN <=> Prenylated FMNH2 + Orthophosphate (R11225, EC 2.5.1.129). Catalysed by flavin prenyltransferase: yclB.
  L-Ribulose 5-phosphate <=> L-Ribulose. ATP + L-Ribulose <=> ADP + L-Ribulose 5-phosphate (R02439, EC 2.7.1.16). Catalysed by L-ribulokinase: araB.
  Formaldehyde <=> Formate. Formaldehyde + NAD+ + H2O <=> Formate + NADH + H+ (R00604, EC 1.2.1.46). Catalysed by glutathione-independent formaldehyde dehydrogenase: yycR (BSNT_10731).
  S-(Hydroxymethyl)glutathione <=> S-Formylglutathione. S-(Hydroxymethyl)glutathione + NAD+ <=> S-Formylglutathione + NADH + H+ (R06983, EC 1.1.1.284). Catalysed by S-(hydroxymethyl)glutathione dehydrogenase / alcohol dehydrogenase: adhB.
  Molybdoenzyme molybdenum cofactor <=> Guanylyl molybdenum cofactor. Molybdoenzyme molybdenum cofactor + GTP <=> Guanylyl molybdenum cofactor + Diphosphate (R11581, EC 2.7.7.77). Catalysed by molybdenum cofactor guanylyltransferase: mobA (BSNT_07923).
  5-Oxoproline <=> L-Glutamate. ATP + 5-Oxoproline + 2 H2O <=> ADP + Orthophosphate + L-Glutamate (R00251, EC 3.5.2.9). Catalysed by 5-oxoprolinase (ATP-hydrolysing) subunit A: ycsF (BSNT_06750).
  Propanoate <=> Propanoyl-CoA. ATP + Propanoate + CoA <=> AMP + Diphosphate + Propanoyl-CoA (R00925, EC 6.2.1.1). Catalysed by acetyl-CoA synthetase: ytcI, acsA.
  Propanoate <=> Propanoyl phosphate. ATP + Propanoate <=> ADP + Propanoyl phosphate (R01353, EC 2.7.2.1). Catalysed by acetate kinase: ackA.
  D-Tagatose 6-phosphate <=> D-Tagatose 1,6-bisphosphate. D-Tagatose 6-phosphate + ATP <=> D-Tagatose 1,6-bisphosphate + ADP (R03236, EC 2.7.1.11). Catalysed by 6-phosphofructokinase 1: pfkA.
  D-Tagatose 6-phosphate <=> D-Tagatose 1,6-bisphosphate. CTP + D-Tagatose 6-phosphate <=> CDP + D-Tagatose 1,6-bisphosphate (R03237, EC 2.7.1.11). Catalysed by 6-phosphofructokinase 1: pfkA.
  D-Tagatose 6-phosphate <=> D-Tagatose 1,6-bisphosphate. UTP + D-Tagatose 6-phosphate <=> UDP + D-Tagatose 1,6-bisphosphate (R03238, EC 2.7.1.11). Catalysed by 6-phosphofructokinase 1: pfkA.
  D-Tagatose 6-phosphate <=> D-Tagatose 1,6-bisphosphate. ITP + D-Tagatose 6-phosphate <=> IDP + D-Tagatose 1,6-bisphosphate (R03239, EC 2.7.1.11). Catalysed by 6-phosphofructokinase 1: pfkA.
  myo-Inositol 4-phosphate <=> myo-Inositol. myo-Inositol 4-phosphate + H2O <=> myo-Inositol + Orthophosphate (R01186, EC 3.1.3.25). Catalysed by myo-inositol-1(or 4)-monophosphatase: yktC.
  4-Aminobutyraldehyde <=> 4-Aminobutanoate. 4-Aminobutyraldehyde + NADP+ + H2O <=> 4-Aminobutanoate + NADPH + H+ (R01986, EC 1.2.1.3). Catalysed by aldehyde dehydrogenase (NAD+): dhaS, ywdH, aldY.
  4-Aminobutyraldehyde <=> 4-Aminobutanoate. 4-Aminobutyraldehyde + NAD+ + H2O <=> 4-Aminobutanoate + NADH + H+ (R02549, EC 1.2.1.3). Catalysed by aldehyde dehydrogenase (NAD+): dhaS, ywdH, aldY.
  Putrescine <=> N-Acetylputrescine. Acetyl-CoA + Putrescine <=> CoA + N-Acetylputrescine (R01154, EC 2.3.1.57). Catalysed by diamine N-acetyltransferase: bltD (BSNT_09050).
  3,4-Dihydroxymandelaldehyde <=> 3,4-Dihydroxyphenylethyleneglycol. 3,4-Dihydroxyphenylethyleneglycol + NAD+ <=> 3,4-Dihydroxymandelaldehyde + NADH + H+ (R04880, EC 1.1.1.1). Catalysed by S-(hydroxymethyl)glutathione dehydrogenase / alcohol dehydrogenase: adhB.
  L-Glutamate 5-semialdehyde <=> L-Glutamate. L-Glutamate 5-semialdehyde + NAD+ + H2O <=> L-Glutamate + NADH + H+ (R00245, EC 1.2.1.88). Catalysed by 1-pyrroline-5-carboxylate dehydrogenase: ycgN, rocA.
  3'-Phosphoadenylyl sulfate <=> Adenylyl sulfate. 3'-Phosphoadenylyl sulfate + H2O <=> Adenylyl sulfate + Orthophosphate (R00508, EC 3.1.3.7). Catalysed by bifunctional oligoribonuclease and PAP phosphatase NrnA: ytqI (BSNT_09350).
  D-Galactose <=> D-Tagatose (R13545, EC 5.3.1.4). Catalysed by L-arabinose isomerase: araA.
  Arabinan <=> L-Arabinose. Arabinan + H2O <=> Arabinan + L-Arabinose (R01762, EC 3.2.1.55). Catalysed by alpha-L-arabinofuranosidase: xsa (BSNT_09270), abfA (BSNT_09292); arabinoxylan arabinofuranohydrolase: BSNT_08402.
  Raffinose <=> Sucrose. Raffinose + H2O <=> D-Galactose + Sucrose (R01103, EC 3.2.1.22). Catalysed by alpha-galactosidase: melA (BSNT_09450).
  Raffinose <=> Melibiose. Raffinose + H2O <=> Melibiose + D-Fructose (R02410, EC 3.2.1.26). Catalysed by beta-fructofuranosidase: sacA.
  Melibiose <=> D-Glucose. Melibiose + H2O <=> D-Galactose + D-Glucose (R01101, EC 3.2.1.22). Catalysed by alpha-galactosidase: melA.
